One subsystem of AGORA2 Escherichia coli 2720900, a genome-scale metabolic model of Escherichia coli 2720900, version 2.01: 28 reactions and 52 genes.

1. alpha-D-mannosyl-3-phosphoglycerate phosphohydrolase
   2-(alpha-D-Mannosyl)-3-phosphoglycerate + H2O ⇌ H+ + 2(alpha-D-Mannosyl)-D-glycerate + phosphate  (cytosol)
   Genes: WP_000213425.1

2. D-Fructose 2-phosphate phosphatase
   beta-D-Fructose 2-phosphate + H2O ⇌ D-Fructose + H+ + phosphate  (cytosol)
   Genes: WP_001299673.1

3. Hexokinase (D-Fructose:ATP), EC 2.7.1.1, 2.7.1.4
   ATP + D-Fructose → ADP + D-Fructose 6-phosphate + H+  (cytosol)

4. ADP:D-fructose-6-phosphate 1-phosphotransferase
   ADP + D-Fructose 6-phosphate ⇌ AMP + D-Fructose 1,6-bisphosphate + H+  (cytosol)
   Genes: WP_000621656.1 or EC2720900_RS05410 or WP_001300603.1

5. mannitol-1-phosphate 5-dehydrogenase, EC 1.1.1.17
   D-Mannitol 1-phosphate + NAD+ ⇌ D-Fructose 6-phosphate + H+ + NADH  (cytosol)
   Genes: (EC2720900_RS04825 or WP_071524575.1 or WP_001697177.1) or (WP_001697177.1 or WP_071524575.1 or EC2720900_RS04825)

6. Mannose-6-Phosphate Isomerase, EC 5.3.1.8
   D-Mannose 6-phosphate ⇌ D-Fructose 6-phosphate  (cytosol)
   Genes: WP_001170686.1 or EC2720900_RS13330 or EC2720900_RS13405 or EC2720900_RS15650

7. sorbitol-6-phosphate dehydrogenase, EC 1.1.1.140
   NAD+ + D-Sorbitol 6-phosphate ⇌ D-Fructose 6-phosphate + H+ + NADH  (cytosol)
   Genes: EC2720900_RS10325 or EC2720900_RS10325

8. Ketohexokinase, EC 2.7.1.3
   ATP + D-Fructose → ADP + D-Fructose 1-phosphate + H+  (cytosol)
   Genes: EC2720900_RS03375

9. D-Fructose 1-Phosphate D-Glyceraldehyde-3-Phosphate-Lyase, EC 4.1.2.13
   D-Fructose 1-phosphate ⇌ Dihydroxyacetone phosphate + D-Glyceraldehyde  (cytosol)
   Genes: EC2720900_RS09080

10. L-fuculose 1-phosphate aldolase, EC 4.1.2.17
   L-Fuculose 1-phosphate ⇌ Dihydroxyacetone phosphate + (S)-lactaldehyde  (cytosol)
   Genes: EC2720900_RS09770 or EC2720900_RS07875

11. Rhamnulose-1-phosphate aldolase, EC 4.1.2.19
   L-Rhamnulose 1-phosphate ⇌ Dihydroxyacetone phosphate + (S)-lactaldehyde  (cytosol)
   Genes: EC2720900_RS03770 or WP_001760429.1

12. Triokinase, EC 2.7.1.28
   ATP + D-Glyceraldehyde → ADP + Glyceraldehyde 3-phosphate + H+  (cytosol)
   Genes: EC2720900_RS21350 or WP_001350056.1

13. xylose isomerase, EC 5.3.1.5
   D-glucose ⇌ D-Fructose  (cytosol)
   Genes: (WP_001760483.1 or EC2720900_RS05015 or WP_001149592.1) or (WP_000790009.1 or EC2720900_RS03090)

14. ATP:erythritol 4-phosphotransferase
   ATP + Erythritol ⇌ ADP + D-Erythritol 4-phosphate  (cytosol)
   Genes: EC2720900_RS03645 or WP_000136788.1

15. Fructose-2, 6-Bisphosphate 2-Phosphatase, EC 3.1.3.46
   beta-D-fructofuranose 2,6-bisphosphate(4-) + H2O → D-Fructose 6-phosphate + phosphate  (cytosol)
   Genes: EC2720900_RS21495

16. L-fucose isomerase, EC 5.3.1.25
   L-fucose ⇌ L-fuculose  (cytosol)
   Genes: EC2720900_RS09760 or WP_000724150.1

17. L-fuculokinase, EC 2.7.1.51
   ATP + L-fuculose → ADP + L-Fuculose 1-phosphate + H+  (cytosol)
   Genes: EC2720900_RS09755 or WP_000808376.1

18. Fucokinase, EC 2.7.1.52
   ATP + L-fucose → ADP + L-Fucose 1-phosphate + H+  (cytosol)
   Genes: EC2720900_RS12740 or WP_000091263.1

19. Hexokinase (D-Mannose:ATP), EC 2.7.1.1, 2.7.1.7
   ATP + D-Mannose → ADP + H+ + D-Mannose 6-phosphate  (cytosol)

20. Phosphomannomutase, EC 5.4.2.8
   D-Mannose 1-phosphate ⇌ D-Mannose 6-phosphate  (cytosol)
   Genes: EC2720900_RS13410 or EC2720900_RS13335

21. Mannose-1-Phosphate Guanylyltransferase (GDP), EC 2.7.7.22
   GDP + H+ + D-Mannose 1-phosphate → GDP-alpha-D-mannose(2-) + phosphate  (cytosol)
   Genes: (EC2720900_RS13405 or EC2720900_RS13330) or (EC2720900_RS13330 or EC2720900_RS13405)

22. GDP-D-Mannose Dehydratase, EC 4.2.1.47
   GDP-alpha-D-mannose(2-) → GDP-4-dehydro-6-deoxy-alpha-D-mannose(2-) + H2O  (cytosol)
   Genes: WP_000048190.1 or EC2720900_RS13395 or WP_000725796.1 or EC2720900_RS13310

23. GDP-L-Fucose Synthase, EC 1.1.1.271
   GDP-4-dehydro-6-deoxy-alpha-D-mannose(2-) + H+ + NADPH → GDP-L-fucose(2-) + NADP+  (cytosol)
   Genes: EC2720900_RS13400 or EC2720900_RS13315

24. Alpha-galactosidase (EC 3.2.1.22)
   H2O + mannotriose (beta-1,4) ⇌ D-Galactose + Melibiose  (cytosol)
   Genes: EC2720900_RS02635

25. mannitol 1 phosphatase
   H2O + D-Mannitol 1-phosphate → D-Mannitol + phosphate  (cytosol)
   Genes: EC2720900_RS18830

26. L-rhamnose isomerase, EC 5.3.1.14
   L-Rhamnose ⇌ L-Rhamnulose  (cytosol)
   Genes: (EC2720900_RS03765 or WP_000211486.1) or (WP_000211486.1 or EC2720900_RS03765)

27. rhamnulokinase, EC 2.7.1.5
   ATP + L-Rhamnulose → ADP + H+ + L-Rhamnulose 1-phosphate  (cytosol)
   Genes: EC2720900_RS03760 or WP_000144035.1

28. salicylaldehyde:NAD+ oxidoreductase
   H2O + NAD+ + Salicylaldehyde ⇌ 2 H+ + NADH + Salicylic acid, o-Hydroxybenzoic acid  (cytosol)
   Genes: EC2720900_RS06425 or WP_000799956.1 or WP_001289162.1

Subsystem: Fructose and mannose metabolism